One subsystem of Path2Models BMID000000141143, a genome-scale metabolic model of Salmonella typhimurium (strain LT2 / SGSC1412 / ATCC 700720): 6 reactions.
The model assigns no subsystems; reactions are grouped by the KEGG pathway of their KEGG reaction, so a group may be only a fragment of its pathway. Arrows are two-way because the pipeline did not curate directions.

1. 4,5:9,10-diseco-3-hydroxy-5,9,17-trioxoandrosta-1(10),2-diene-4-oate hydrolase ( (2Z,4Z)-2-hydroxyhexa-2,4-dienoate-forming), EC 3.7.1.17
   H2O + 3-Hydroxy-5,9,17-trioxo-4,5:9,10-disecoandrosta-1(10),2-dien-4-oate <-> H(+) + 2-Hydroxy-cis-hex-2,4-dienoate + 9,17-dioxo-1,2,3,4,10,19-hexanorandrostan-5-oate  (intracellular)

2. 3,4-Dihydroxy-9,10-secoandrosta-1,3,5(10)-triene-9,17-dione:oxygen 4,5-oxidoreductase (decyclizing), EC 1.13.11.25
   H(+) + 3-Hydroxy-5,9,17-trioxo-4,5:9,10-disecoandrosta-1(10),2-dien-4-oate <-> 3,4-dihydroxy-9,10-secoandrosta-1,3,5(10)-triene-9,17-dione + dioxygen  (intracellular)

3. 3-hydroxy-9,10-secoandrosta-1,3,5(10)-triene-9,17-dione,FMNH2:oxygen oxidoreductase, EC 1.14.14.12
   H(+) + H2O + 3,4-dihydroxy-9,10-secoandrosta-1,3,5(10)-triene-9,17-dione + flavin mononucleotide <-> FMNH2 + dioxygen + 3-hydroxy-9,10-secoandrosta-1,3,5(10)-triene-9,17-dione  (intracellular)

4. R09885
   3-hydroxy-9,10-secoandrosta-1,3,5(10)-triene-9,17-dione <-> 9alpha-hydroxyandrosta-1,4-diene-3,17-dione  (intracellular)

5. androsta-1,4-diene-3,17-dione,NADH:oxygen oxidoreductase (9alpha-hydroxylating), EC 1.14.13.142
   H2O + 9alpha-hydroxyandrosta-1,4-diene-3,17-dione + NAD(+) <-> H(+) + NADH(2-) + androsta-1,4-diene-3,17-dione + dioxygen  (intracellular)

6. androstenedione:acceptor Delta1-oxidoreductase, EC 1.3.99.4
   androstenedione + an oxidized electron acceptor <-> AH2 + androsta-1,4-diene-3,17-dione  (intracellular)

Subsystem: Steroid degradation